# Biosynthesis of cofactors - Pseudomonas aeruginosa NCGM 1900 (part 2 of 2)
KEGG pathway paeb01240
Organism: Pseudomonas aeruginosa NCGM 1900 (Prokaryotes > Bacteria > other Gammaproteobacteria > Pseudomonas)
Derived from the reference map by orthology, which does not show that the pathway is active here.

Biotin biosynthesis, pimeloyl-ACP/CoA => biotin (module M00123, complete in this genome):
3. 8-Amino-7-oxononanoate => 7,8-Diaminononanoate. S-Adenosyl-L-methionine + 8-Amino-7-oxononanoate <=> S-Adenosyl-4-methylthio-2-oxobutanoate + 7,8-Diaminononanoate (R03231, EC 2.6.1.62). Catalysed by adenosylmethionine---8-amino-7-oxononanoate aminotransferase: bioA (NCGM1900_0427).
4. 7,8-Diaminononanoate => Dethiobiotin. ATP + 7,8-Diaminononanoate + CO2 <=> ADP + Orthophosphate + Dethiobiotin (R03182, EC 6.3.3.3). Catalysed by dethiobiotin synthetase: bioD (NCGM1900_0515).
5. Dethiobiotin => Biotin. Dethiobiotin + Sulfur donor + 2 S-Adenosyl-L-methionine + 2 e- + 2 H+ <=> Biotin + 2 L-Methionine + 2 5'-Deoxyadenosine (R01078, EC 2.8.1.6). Catalysed by biotin synthase: bioB (NCGM1900_0511).

Molybdenum cofactor biosynthesis, GTP => molybdenum cofactor (module M00880, complete in this genome):
1. GTP => (8S)-3',8-Cyclo-7,8-dihydroguanosine 5'-triphosphate. GTP + S-Adenosyl-L-methionine + Reduced acceptor <=> (8S)-3',8-Cyclo-7,8-dihydroguanosine 5'-triphosphate + 5'-Deoxyadenosine + L-Methionine + Acceptor (R09394, EC 4.1.99.22). Catalysed by GTP 3',8-cyclase: moaA (NCGM1900_1105), moaA2 (NCGM1900_5079).
2. (8S)-3',8-Cyclo-7,8-dihydroguanosine 5'-triphosphate => Precursor Z. (8S)-3',8-Cyclo-7,8-dihydroguanosine 5'-triphosphate + H2O <=> Precursor Z + Diphosphate (R11372, EC 4.6.1.17). Catalysed by cyclic pyranopterin monophosphate synthase: moaC (NCGM1900_1054).
3. Precursor Z => Molybdopterin. Precursor Z + 2 Thiocarboxy-[sulfur-carrier protein] <=> Molybdopterin + 2 Sulfur-carrier protein (R09395, EC 2.8.1.12). Catalysed by molybdopterin synthase catalytic subunit: moaE (NCGM1900_1056).
4. Molybdopterin => Adenylated molybdopterin. ATP + Molybdopterin <=> Diphosphate + Adenylated molybdopterin (R09726, EC 2.7.7.75). Catalysed by molybdopterin adenylyltransferase: moaB1 (NCGM1900_1057), moaB2 (NCGM1900_3274).
5. Adenylated molybdopterin => Molybdoenzyme molybdenum cofactor. Adenylated molybdopterin + Molybdate <=> Molybdoenzyme molybdenum cofactor + AMP + H2O (R09735, EC 2.10.1.1). Catalysed by molybdopterin molybdotransferase: moeA1 (NCGM1900_1058), moeA2 (NCGM1900_3275).

Adenine ribonucleotide biosynthesis, IMP => ADP,ATP (module M00049, complete in this genome):
1. IMP => N6-(1,2-Dicarboxyethyl)-AMP. GTP + IMP + L-Aspartate <=> GDP + Orthophosphate + N6-(1,2-Dicarboxyethyl)-AMP (R01135, EC 6.3.4.4). Catalysed by adenylosuccinate synthase: purA (NCGM1900_5684).
2. N6-(1,2-Dicarboxyethyl)-AMP => AMP. N6-(1,2-Dicarboxyethyl)-AMP <=> Fumarate + AMP (R01083, EC 4.3.2.2). Catalysed by adenylosuccinate lyase: NCGM1900_2767, NCGM1900_2769, purB (NCGM1900_3884).
3. AMP => ADP. ATP + AMP <=> 2 ADP (R00127, EC 2.7.4.3). Catalysed by adenylate kinase: adk (NCGM1900_2590).
4. ADP => ATP. ATP + NDP <=> ADP + Nucleoside triphosphate (R00331, EC 2.7.4.6). Catalysed by nucleoside-diphosphate kinase: ndk.

Lipoic acid biosynthesis, plants and bacteria, octanoyl-ACP => dihydrolipoyl-E2/H (module M00881, complete in this genome):
1. Octanoyl-[acp] => [Lipoyl-carrier protein E2]-N6-octanoyl-L-lysine. Octanoyl-[acp] + Lipoyl-carrier protein E2 <=> [Lipoyl-carrier protein E2]-N6-octanoyl-L-lysine + Acyl-carrier protein (R12427, EC 2.3.1.181). Catalysed by lipoyl(octanoyl) transferase: lipB (NCGM1900_0966).
2. [Lipoyl-carrier protein E2]-N6-octanoyl-L-lysine => Enzyme N6-(dihydrolipoyl)lysine. [Lipoyl-carrier protein E2]-N6-octanoyl-L-lysine + [Fe-S] cluster scaffold protein carrying a [4Fe-4S]2+ cluster + 2 S-Adenosyl-L-methionine + 2 Reduced [2Fe-2S] ferredoxin + 8 H+ <=> Enzyme N6-(dihydrolipoyl)lysine + [Fe-S] cluster scaffold protein + 2 Hydrogen sulfide + 4 Fe2+ + 2 L-Methionine + 2 5'-Deoxyadenosine + 2 Oxidized [2Fe-2S] ferredoxin (R12423, EC 2.8.1.8). Catalysed by lipoyl synthase: lis (NCGM1900_0967).
3. From the substrate of step 1: Octanoyl-[acp] => [Glycine cleavage system H]-N6-octanoyl-L-lysine. Octanoyl-[acp] + Glycine cleavage system H <=> [Glycine cleavage system H]-N6-octanoyl-L-lysine + Acyl-carrier protein (R12428, EC 2.3.1.181). Catalysed by lipoyl(octanoyl) transferase: lipB.
4. [Glycine cleavage system H]-N6-octanoyl-L-lysine => Dihydrolipoylprotein. [Glycine cleavage system H]-N6-octanoyl-L-lysine + [Fe-S] cluster scaffold protein carrying a [4Fe-4S]2+ cluster + 2 S-Adenosyl-L-methionine + 2 Reduced [2Fe-2S] ferredoxin + 8 H+ <=> Dihydrolipoylprotein + [Fe-S] cluster scaffold protein + 2 Hydrogen sulfide + 4 Fe2+ + 2 L-Methionine + 2 5'-Deoxyadenosine + 2 Oxidized [2Fe-2S] ferredoxin (R12424, EC 2.8.1.8). Catalysed by lipoyl synthase: lis.

Glutathione biosynthesis, glutamate => glutathione (module M00118, complete in this genome):
1. L-Glutamate => gamma-L-Glutamyl-L-cysteine. ATP + L-Glutamate + L-Cysteine <=> ADP + Orthophosphate + gamma-L-Glutamyl-L-cysteine (R00894, EC 6.3.2.2). Catalysed by glutamate---cysteine ligase: gshA (NCGM1900_5999).
2. gamma-L-Glutamyl-L-cysteine => Glutathione. ATP + gamma-L-Glutamyl-L-cysteine + Glycine <=> ADP + Orthophosphate + Glutathione (R00497, EC 6.3.2.3). Catalysed by glutathione synthase: gshB (NCGM1900_0414).

Cobalamin biosynthesis, anaerobic, uroporphyrinogen III => sirohydrochlorin => cobyrinate a,c-diamide (module M00924, partly present):
1. Uroporphyrinogen III => Precorrin 2. Reaction R03194 (cysG, nirE, cobA, hemX), as in step 6 of module M00846.
2. Precorrin 2 => Sirohydrochlorin. Reaction R03947 (cysG), as in step 7 of module M00846.
3. Sirohydrochlorin => Cobalt-sirohydrochlorin. Reaction R05807. No gene is listed for this step.
4. Cobalt-sirohydrochlorin => Cobalt-factor III. Cobalt-sirohydrochlorin + S-Adenosyl-L-methionine <=> Cobalt-factor III + S-Adenosyl-L-homocysteine (R05808, EC 2.1.1.151). Catalysed by precorrin-2/cobalt-factor-2 C20-methyltransferase: cobI (NCGM1900_3407).
5. Cobalt-factor III => Cobalt-precorrin 4. S-Adenosyl-L-methionine + Cobalt-factor III + Reduced acceptor <=> S-Adenosyl-L-homocysteine + Cobalt-precorrin 4 + Acceptor (R11580, EC 2.1.1.272). Catalysed by cobalt-precorrin 5A hydrolase / cobalt-factor III methyltransferase / precorrin-3B C17-methyltransferase: cobJ (NCGM1900_3408).
6. Cobalt-precorrin 4 => Cobalt-precorrin 5A. Cobalt-precorrin 4 + S-Adenosyl-L-methionine <=> Cobalt-precorrin 5A + S-Adenosyl-L-homocysteine (R05810, EC 2.1.1.271). Catalysed by precorrin-4/cobalt-precorrin-4 C11-methyltransferase: cobM (NCGM1900_3360).
7. Cobalt-precorrin 5A => Cobalt-precorrin 5B. Cobalt-precorrin 5A + H2O <=> Cobalt-precorrin 5B + Acetaldehyde (R07772, EC 3.7.1.12). Catalysed by cobalt-precorrin 5A hydrolase: NCGM1900_3361; cobalt-precorrin 5A hydrolase / cobalt-factor III methyltransferase / precorrin-3B C17-methyltransferase: cobJ.
8. Cobalt-precorrin 5B => Cobalt-precorrin 6. Cobalt-precorrin 5B + S-Adenosyl-L-methionine <=> Cobalt-precorrin 6 + S-Adenosyl-L-homocysteine (R07773, EC 2.1.1.195). Catalysed by cobalt-precorrin-5B (C1)-methyltransferase: cbiD (NCGM1900_3403).
9. Cobalt-precorrin 6 => Cobalt-dihydro-precorrin 6. Cobalt-precorrin 6 + NADH + H+ <=> Cobalt-dihydro-precorrin 6 + NAD+ (R05812, EC 1.3.1.106). Catalysed by precorrin-6A/cobalt-precorrin-6A reductase: cobK (NCGM1900_3402).
10. Cobalt-dihydro-precorrin 6 => Cobalt-precorrin 7. Cobalt-dihydro-precorrin 6 + S-Adenosyl-L-methionine <=> Cobalt-precorrin 7 + S-Adenosyl-L-homocysteine + CO2 (R07774, EC 2.1.1.196). Catalysed by precorrin-6B C5,15-methyltransferase / cobalt-precorrin-6B C5,C15-methyltransferase: cobL (NCGM1900_3404).
11. Cobalt-precorrin 7 => Cobalt-precorrin 8. Cobalt-precorrin 7 + S-Adenosyl-L-methionine <=> Cobalt-precorrin 8 + S-Adenosyl-L-homocysteine (R07775, EC 2.1.1.289). Catalysed by precorrin-6B C5,15-methyltransferase / cobalt-precorrin-6B C5,C15-methyltransferase: cobL.
12. Cobalt-precorrin 8 <=> Cobyrinate (R05814, EC 5.4.99.60). Catalysed by precorrin-8X/cobalt-precorrin-8 methylmutase: NCGM1900_3406.
13. Cobyrinate => Cob(II)yrinate a,c diamide. Cobyrinate + 2 L-Glutamine + 2 ATP + 2 H2O <=> Cob(II)yrinate a,c diamide + 2 L-Glutamate + 2 ADP + 2 Orthophosphate (R05815, EC 6.3.5.11). Catalysed by cobyrinic acid a,c-diamide synthase: cobB (NCGM1900_5301).

Cobalamin biosynthesis, aerobic, uroporphyrinogen III => precorrin 2 => cobyrinate a,c-diamide (module M00925, partly present):
1. Uroporphyrinogen III => Precorrin 2. Reaction R03194 (cysG, nirE, cobA, hemX), as in step 6 of module M00846.
2. Precorrin 2 => Precorrin 3A. S-Adenosyl-L-methionine + Precorrin 2 <=> S-Adenosyl-L-homocysteine + Precorrin 3A + H+ (R03948, EC 2.1.1.130). Catalysed by precorrin-2/cobalt-factor-2 C20-methyltransferase: cobI.
3. Precorrin 3A => Precorrin 3B. Precorrin 3A + Oxygen + NADH + H+ <=> Precorrin 3B + NAD+ + H2O (R05217, EC 1.14.13.83). Catalysed by precorrin-3B synthase: NCGM1900_3405.
4. Precorrin 3B => Precorrin 4. S-Adenosyl-L-methionine + Precorrin 3B <=> S-Adenosyl-L-homocysteine + Precorrin 4 (R05180, EC 2.1.1.131). Catalysed by cobalt-precorrin 5A hydrolase / cobalt-factor III methyltransferase / precorrin-3B C17-methyltransferase: cobJ.
5. Precorrin 4 => Precorrin 5. S-Adenosyl-L-methionine + Precorrin 4 <=> S-Adenosyl-L-homocysteine + Precorrin 5 (R05181, EC 2.1.1.133). Catalysed by precorrin-4/cobalt-precorrin-4 C11-methyltransferase: cobM.
6. Precorrin 5 => Precorrin 6X. Reaction R05219. No gene is listed for this step.
7. Precorrin 6X => Precorrin 6Y. Precorrin 6Y + NADP+ <=> Precorrin 6X + NADPH + H+ (R05150, EC 1.3.1.54). Catalysed by precorrin-6A/cobalt-precorrin-6A reductase: cobK.
8. Precorrin 6Y => Precorrin 8X. 2 S-Adenosyl-L-methionine + Precorrin 6Y <=> 2 S-Adenosyl-L-homocysteine + Precorrin 8X + CO2 (R05149, EC 2.1.1.132). Catalysed by precorrin-6B C5,15-methyltransferase / cobalt-precorrin-6B C5,C15-methyltransferase: cobL.
9. Precorrin 8X <=> Hydrogenobyrinate (R05177, EC 5.4.99.61). Catalysed by precorrin-8X/cobalt-precorrin-8 methylmutase: NCGM1900_3406.
10. Hydrogenobyrinate => Hydrogenobyrinate a,c diamide. Hydrogenobyrinate + 2 L-Glutamine + 2 ATP + 2 H2O <=> Hydrogenobyrinate a,c diamide + 2 Orthophosphate + 2 L-Glutamate + 2 ADP (R05224, EC 6.3.5.9). Catalysed by cobyrinic acid a,c-diamide synthase: cobB.
11. Hydrogenobyrinate a,c diamide => Cob(II)yrinate a,c diamide. Hydrogenobyrinate a,c diamide + Cobalt ion + ATP + H2O <=> Cob(II)yrinate a,c diamide + Orthophosphate + ADP + H+ (R05227, EC 6.6.1.2). Catalysed by cobaltochelatase CobN: cobN (NCGM1900_3365), cobN (NCGM1900_4562).

Thiamine biosynthesis, prokaryotes, AIR (+ DXP/glycine) => TMP/TPP (module M00895, partly present):
1. Sulfur-carrier protein => Adenylyl-[sulfur-carrier protein]. Reaction R07459. No gene is listed for this step.
2. Adenylyl-[sulfur-carrier protein] => Thiocarboxy-[sulfur-carrier protein]. [Enzyme]-S-sulfanylcysteine + Adenylyl-[sulfur-carrier protein] + Reduced acceptor <=> AMP + Thiocarboxy-[sulfur-carrier protein] + [Enzyme]-cysteine + Acceptor (R07461, EC 2.8.1.4). Catalysed by tRNA uracil 4-sulfurtransferase: thiI (NCGM1900_5875).
3. New starting compound: Glycine => Iminoglycine. Glycine + Oxygen <=> Iminoglycine + Hydrogen peroxide (R07463, EC 1.4.3.19). Catalysed by glycine oxidase: NCGM1900_2387.
4. 1-Deoxy-D-xylulose 5-phosphate + Iminoglycine + Thiocarboxy-[sulfur-carrier protein] => 2-[(2R,5Z)-2-Carboxy-4-methylthiazol-5(2H)-ylidene]ethyl phosphate. 1-Deoxy-D-xylulose 5-phosphate + Iminoglycine + Thiocarboxy-[sulfur-carrier protein] <=> 2-[(2R,5Z)-2-Carboxy-4-methylthiazol-5(2H)-ylidene]ethyl phosphate + Sulfur-carrier protein + 2 H2O (R10247, EC 2.8.1.10). Catalysed by thiazole synthase: thiG (NCGM1900_0386).
5. 2-[(2R,5Z)-2-Carboxy-4-methylthiazol-5(2H)-ylidene]ethyl phosphate => 2-(2-Carboxy-4-methylthiazol-5-yl)ethyl phosphate. Reaction R09977. No gene is listed for this step.
6. New starting compound: Aminoimidazole ribotide => 4-Amino-2-methyl-5-(phosphooxymethyl)pyrimidine. Aminoimidazole ribotide + S-Adenosyl-L-methionine <=> 4-Amino-2-methyl-5-(phosphooxymethyl)pyrimidine + 5'-Deoxyadenosine + L-Methionine + Formate + CO (R03472, EC 4.1.99.17). Catalysed by phosphomethylpyrimidine synthase: thiC (NCGM1900_5720).
7. 4-Amino-2-methyl-5-(phosphooxymethyl)pyrimidine => 4-Amino-5-hydroxymethyl-2-methylpyrimidine diphosphate. ATP + 4-Amino-2-methyl-5-(phosphooxymethyl)pyrimidine <=> ADP + 4-Amino-5-hydroxymethyl-2-methylpyrimidine diphosphate (R04509, EC 2.7.4.7). Catalysed by hydroxymethylpyrimidine/phosphomethylpyrimidine kinase: thiD (NCGM1900_0988).
8. 4-Amino-5-hydroxymethyl-2-methylpyrimidine diphosphate + 2-(2-Carboxy-4-methylthiazol-5-yl)ethyl phosphate => Thiamin monophosphate. 4-Amino-5-hydroxymethyl-2-methylpyrimidine diphosphate + 2-(2-Carboxy-4-methylthiazol-5-yl)ethyl phosphate <=> Thiamin monophosphate + Diphosphate + CO2 (R10712, EC 2.5.1.3). Catalysed by thiamine-phosphate pyrophosphorylase: thiE (NCGM1900_0987).
9. Thiamin monophosphate => Thiamin diphosphate. ATP + Thiamin monophosphate <=> ADP + Thiamin diphosphate (R00617, EC 2.7.4.16). Catalysed by thiamine-monophosphate kinase: thiL (NCGM1900_0910).

De novo pyrimidine biosynthesis, glutamine (+ PRPP) => UMP (module M00051, partly present):
1. L-Glutamine => Carbamoyl phosphate. 2 ATP + L-Glutamine + HCO3- + H2O <=> 2 ADP + Orthophosphate + L-Glutamate + Carbamoyl phosphate (R00575, EC 6.3.5.5). Catalysed by carbamoyl-phosphate synthase large subunit: carB (NCGM1900_5489); carbamoyl-phosphate synthase small subunit: carA (NCGM1900_5491).
2. Carbamoyl phosphate => N-Carbamoyl-L-aspartate. Carbamoyl phosphate + L-Aspartate <=> Orthophosphate + N-Carbamoyl-L-aspartate (R01397, EC 2.1.3.2). Catalysed by aspartate carbamoyltransferase catalytic subunit: pyrB (NCGM1900_0409).
3. N-Carbamoyl-L-aspartate => (S)-Dihydroorotate. (S)-Dihydroorotate + H2O <=> N-Carbamoyl-L-aspartate (R01993, EC 3.5.2.3). Catalysed by dihydroorotase: pyrC (NCGM1900_0408), pyrC (NCGM1900_2757), pyrQ (NCGM1900_6401).
4. (S)-Dihydroorotate => Orotate. (S)-Dihydroorotate + Quinone <=> Orotate + Hydroquinone (R01868, EC 1.3.5.2). Catalysed by dihydroorotate dehydrogenase: pyrD (NCGM1900_3251).
5. Orotate + 5-Phospho-alpha-D-ribose 1-diphosphate => Orotidine 5'-phosphate. Orotidine 5'-phosphate + Diphosphate <=> Orotate + 5-Phospho-alpha-D-ribose 1-diphosphate (R01870, EC 2.4.2.10). Catalysed by orotate phosphoribosyltransferase: pyrE (NCGM1900_6174).
6. Orotidine 5'-phosphate => UMP. Orotidine 5'-phosphate <=> UMP + CO2 (R00965, EC 4.1.1.23). Catalysed by orotidine-5'-phosphate decarboxylase: pyrF (NCGM1900_3435).

NAD biosynthesis, tryptophan => quinolinate => NAD (module M00912, partly present):
1. L-Tryptophan => L-Formylkynurenine. L-Tryptophan + Oxygen <=> L-Formylkynurenine (R00678, EC 1.13.11.11). Catalysed by tryptophan 2,3-dioxygenase: NCGM1900_3939.
2. L-Formylkynurenine => L-Kynurenine. L-Formylkynurenine + H2O <=> Formate + L-Kynurenine (R01959, EC 3.5.1.9). Catalysed by arylformamidase: kynB (NCGM1900_4400).
3. L-Kynurenine => 3-Hydroxy-L-kynurenine. Reaction R01960. No gene is listed for this step.
4. 3-Hydroxy-L-kynurenine => 3-Hydroxyanthranilate. 3-Hydroxy-L-kynurenine + H2O <=> 3-Hydroxyanthranilate + L-Alanine (R02668, EC 3.7.1.3). Catalysed by kynureninase: NCGM1900_4401.
5. 3-Hydroxyanthranilate => 2-Amino-3-carboxymuconate semialdehyde. Reaction R02665. No gene is listed for this step.
6. 2-Amino-3-carboxymuconate semialdehyde => Quinolinate. Quinolinate + H2O <=> 2-Amino-3-carboxymuconate semialdehyde (R04293). Non-enzymatic.
7. Quinolinate => Nicotinate D-ribonucleotide. Reaction R03348 (nadC), as in step 3 of module M00115.
8. Nicotinate D-ribonucleotide => Deamino-NAD+. Reaction R03005 (nadD), as in step 4 of module M00115.
9. Deamino-NAD+ => NAD+. Reaction R00189 (nadE), as in step 5 of module M00115.

C1-unit interconversion, prokaryotes (module M00140, partly present):
1. Tetrahydrofolate => 5,10-Methylenetetrahydrofolate. 5,10-Methylenetetrahydrofolate + Glycine + H2O <=> Tetrahydrofolate + L-Serine (R00945, EC 2.1.2.1). Catalysed by glycine hydroxymethyltransferase: glyA (NCGM1900_2444), glyA2 (NCGM1900_4084), glyA2 (NCGM1900_6266).
2. 5,10-Methylenetetrahydrofolate <=> 5,10-Methenyltetrahydrofolate. 5,10-Methylenetetrahydrofolate + NADP+ <=> 5,10-Methenyltetrahydrofolate + NADPH (R01220, EC 1.5.1.5). Catalysed by methylenetetrahydrofolate dehydrogenase (NADP+) / methenyltetrahydrofolate cyclohydrolase: folD (NCGM1900_4765).
3. 5,10-Methenyltetrahydrofolate <=> 10-Formyltetrahydrofolate. 5,10-Methenyltetrahydrofolate + H2O <=> 10-Formyltetrahydrofolate + H+ (R01655, EC 3.5.4.9). Catalysed by methylenetetrahydrofolate dehydrogenase (NADP+) / methenyltetrahydrofolate cyclohydrolase: folD.
4. 10-Formyltetrahydrofolate => Tetrahydrofolate. Reaction R00943. No gene is listed for this step.

Further reactions:
- 1,4-Dihydroxy-2-naphthoyl-CoA => 1,4-Dihydroxy-2-naphthoate. 1,4-Dihydroxy-2-naphthoyl-CoA + H2O <=> 1,4-Dihydroxy-2-naphthoate + CoA (R07262, EC 3.1.2.28). Catalysed by 1,4-dihydroxy-2-naphthoyl-CoA hydrolase: NCGM1900_4956.
- Demethylmenaquinol => Menaquinol. Demethylmenaquinol + S-Adenosyl-L-methionine <=> Menaquinol + S-Adenosyl-L-homocysteine (R09736, EC 2.1.1.163). Catalysed by demethylmenaquinone methyltransferase / 2-methoxy-6-polyprenyl-1,4-benzoquinol methylase: ubiE.
- Coproporphyrin III => Fe-coproporphyrin III. Fe-coproporphyrin III + 2 H+ <=> Coproporphyrin III + Fe2+ (R11329, EC 4.99.1.9). Catalysed by protoporphyrin/coproporphyrin ferrochelatase: hemH.
- D-Glucose 1-phosphate => UDP-glucose. UTP + D-Glucose 1-phosphate <=> Diphosphate + UDP-glucose (R00289, EC 2.7.7.9). Catalysed by UTP--glucose-1-phosphate uridylyltransferase: galU (NCGM1900_4463).
- UDP-glucose => UDP-glucuronate. UDP-glucose + H2O + 2 NAD+ <=> UDP-glucuronate + 2 NADH + 2 H+ (R00286, EC 1.1.1.22). Catalysed by UDPglucose 6-dehydrogenase: NCGM1900_2724, ugd (NCGM1900_4464).
- Thiamin monophosphate => Thiamine. Thiamin monophosphate + H2O <=> Thiamine + Orthophosphate (R02135, EC 3.1.3.1). Catalysed by alkaline phosphatase: phoA.
- 3-Aminopropanal => beta-Alanine. 3-Aminopropanal + NAD+ + H2O <=> beta-Alanine + NADH + H+ (R00904, EC 1.2.1.3). Catalysed by aldehyde dehydrogenase (NAD+): pchA (NCGM1900_5640).
- 8-Amino-7-(carboxyamino)nonanoate => Dethiobiotin. 8-Amino-7-(carboxyamino)nonanoate + ATP <=> Dethiobiotin + ADP + Orthophosphate (R12934, EC 6.3.3.3). Catalysed by dethiobiotin synthetase: bioD.
- Siroheme => 12,18-Didecarboxysiroheme. Siroheme <=> 12,18-Didecarboxysiroheme + 2 CO2 (R12000, EC 4.1.1.111). Catalysed by siroheme decarboxylase: nirH (NCGM1900_0524), nirG (NCGM1900_0525), nirL (NCGM1900_0526), nirD (NCGM1900_0527).
- Chorismate => 4-Amino-4-deoxychorismate. Chorismate + L-Glutamine <=> 4-Amino-4-deoxychorismate + L-Glutamate (R01716, EC 2.6.1.85). Catalysed by para-aminobenzoate synthetase component I: pabB (NCGM1900_4807).
- 4-Amino-4-deoxychorismate => 4-Aminobenzoate. 4-Amino-4-deoxychorismate <=> 4-Aminobenzoate + Pyruvate (R05553, EC 4.1.3.38). Catalysed by 4-amino-4-deoxychorismate lyase: pabC (NCGM1900_3344).
- Phylloquinone => Phylloquinol. Phylloquinone + NADH + H+ <=> Phylloquinol + NAD+ (R03816, EC 1.6.5.2). Catalysed by NAD(P)H dehydrogenase (quinone): NCGM1900_1354, NCGM1900_1873, NCGM1900_5723; NAD(P)H dehydrogenase (quinone): wrbA (NCGM1900_1767), wrbA (NCGM1900_3074).
- Heme => Heme O. Heme + H2O + trans,trans-Farnesyl diphosphate <=> Heme O + Diphosphate (R07411, EC 2.5.1.141). Catalysed by heme o synthase: ctaB (NCGM1900_0105), cyoE (NCGM1900_5251).
- Heme O => Heme A. Heme O + H2O + 2 Acceptor <=> Heme A + 2 Reduced acceptor (R07412, EC 1.17.99.9). Catalysed by heme a synthase: ctaA (NCGM1900_0104).
- GTP => 7,8-Dihydroneopterin 3'-triphosphate. GTP + H2O <=> 7,8-Dihydroneopterin 3'-triphosphate + Formate (R00424, EC 3.5.4.16). Catalysed by GTP cyclohydrolase IA: folE1, folE; GTP cyclohydrolase IB: NCGM1900_6399.
- 7,8-Dihydroneopterin 3'-triphosphate => 6-Pyruvoyltetrahydropterin. 7,8-Dihydroneopterin 3'-triphosphate <=> 6-Pyruvoyltetrahydropterin + Triphosphate (R04286, EC 4.2.3.12). Catalysed by 6-pyruvoyltetrahydropterin/6-carboxytetrahydropterin synthase: ptpS (NCGM1900_3845).
- 4-Methyl-5-(2-phosphooxyethyl)thiazole + 4-Amino-5-hydroxymethyl-2-methylpyrimidine diphosphate => Thiamin monophosphate. 4-Amino-5-hydroxymethyl-2-methylpyrimidine diphosphate + 4-Methyl-5-(2-phosphooxyethyl)thiazole <=> Diphosphate + Thiamin monophosphate (R03223, EC 2.5.1.3). Catalysed by thiamine-phosphate pyrophosphorylase: thiE.
- Menaquinone => Menaquinol. Menaquinone + H+ + NADH <=> Menaquinol + NAD+ (R02964, EC 1.6.5.2). Catalysed by NAD(P)H dehydrogenase (quinone): NCGM1900_1354, NCGM1900_1873, NCGM1900_5723; NAD(P)H dehydrogenase (quinone): wrbA.
- NAD+ => NADP+. ATP + NAD+ <=> ADP + NADP+ (R00104, EC 2.7.1.23). Catalysed by NAD+ kinase: ppnK (NCGM1900_3214).
- Dihydrofolate <=> Folate. Dihydrofolate + NAD+ <=> Folate + NADH + H+ (R02235, EC 1.5.1.3). Catalysed by dihydrofolate reductase: folA.
- Folate => Tetrahydrofolate. Tetrahydrofolate + 2 NAD+ <=> Folate + 2 NADH + 2 H+ (R00937, EC 1.5.1.3). Catalysed by dihydrofolate reductase: folA.
- Tetrahydrofolate <=> THF-L-glutamate. ATP + Tetrahydrofolate + L-Glutamate <=> ADP + Orthophosphate + THF-L-glutamate (R00942, EC 6.3.2.17). Catalysed by dihydrofolate synthase / folylpolyglutamate synthase: folC.
- Folate => Tetrahydrofolate. Tetrahydrofolate + 2 NADP+ <=> Folate + 2 NADPH + 2 H+ (R00940, EC 1.5.1.3). Catalysed by dihydrofolate reductase: folA.
- Dihydrofolate <=> Folate. Dihydrofolate + NADP+ <=> Folate + NADPH + H+ (R02236, EC 1.5.1.3). Catalysed by dihydrofolate reductase: folA.
- 4-Amino-5-hydroxymethyl-2-methylpyrimidine => 4-Amino-2-methyl-5-(phosphooxymethyl)pyrimidine. ATP + 4-Amino-5-hydroxymethyl-2-methylpyrimidine <=> ADP + 4-Amino-2-methyl-5-(phosphooxymethyl)pyrimidine (R03471, EC 2.7.1.49). Catalysed by hydroxymethylpyrimidine/phosphomethylpyrimidine kinase: thiD.
- Enzyme N6-(dihydrolipoyl)lysine <=> Enzyme N6-(lipoyl)lysine. Enzyme N6-(dihydrolipoyl)lysine + NAD+ <=> Enzyme N6-(lipoyl)lysine + NADH + H+ (R07618, EC 1.8.1.4). Catalysed by dihydrolipoyl dehydrogenase: lpdV (NCGM1900_4281), lpdG (NCGM1900_4988), lpd3 (NCGM1900_5567).
- Pyridoxal <=> Pyridoxal phosphate. ATP + Pyridoxal <=> ADP + Pyridoxal phosphate (R00174, EC 2.7.1.35). Catalysed by pyridoxine kinase: pdxY (NCGM1900_6375).
- L-Methionine => S-Adenosyl-L-methionine. Orthophosphate + Diphosphate + S-Adenosyl-L-methionine <=> ATP + L-Methionine + H2O (R00177, EC 2.5.1.6). Catalysed by S-adenosylmethionine synthetase: metK (NCGM1900_0559).
- Nicotinamide => Nicotinate. Nicotinamide + H2O <=> Nicotinate + Ammonia (R01268, EC 3.5.1.19). Catalysed by nicotinamidase/pyrazinamidase: pncA (NCGM1900_5660).
- Nicotinate => Nicotinate D-ribonucleotide. Nicotinate D-ribonucleotide + Diphosphate + ADP + Orthophosphate <=> Nicotinate + 5-Phospho-alpha-D-ribose 1-diphosphate + ATP + H2O + H+ (R01724, EC 6.3.4.21). Catalysed by nicotinate phosphoribosyltransferase: pncB2 (NCGM1900_2205), pncB1 (NCGM1900_5661).
- Cob(I)alamin => Cobamide coenzyme. ATP + Cob(I)alamin <=> Triphosphate + Cobamide coenzyme (R01492, EC 2.5.1.17). Catalysed by cob(I)alamin adenosyltransferase: NCGM1900_2228; cob(I)alamin adenosyltransferase: cobO.
- Pyridoxine <=> Pyridoxine phosphate. ATP + Pyridoxine <=> ADP + Pyridoxine phosphate (R01909, EC 2.7.1.35). Catalysed by pyridoxine kinase: pdxY.
- 3-(4-Hydroxyphenyl)pyruvate => Homogentisate. 3-(4-Hydroxyphenyl)pyruvate + Oxygen <=> Homogentisate + CO2 (R02521, EC 1.13.11.27). Catalysed by 4-hydroxyphenylpyruvate dioxygenase: hpd (NCGM1900_1859).
- L-Cysteine => [Enzyme]-S-sulfanylcysteine. [Enzyme]-cysteine + L-Cysteine <=> [Enzyme]-S-sulfanylcysteine + L-Alanine (R07460, EC 2.8.1.7). Catalysed by cysteine desulfurase: iscS (NCGM1900_1163), iscS (NCGM1900_4422).
- Reduced FMN => Dimethylbenzimidazole. Reduced FMN + Oxygen <=> Dimethylbenzimidazole + D-Erythrose 4-phosphate + H2O (R09083, EC 1.13.11.79). Catalysed by 5,6-dimethylbenzimidazole synthase: NCGM1900_5300.
- 7,8-Dihydrobiopterin => Tetrahydrobiopterin. Tetrahydrobiopterin + NADP+ <=> 7,8-Dihydrobiopterin + NADPH + H+ (R11765, EC 1.5.1.3). Catalysed by dihydrofolate reductase: folA.
- THF-polyglutamate <=> THF-polyglutamate. ATP + THF-polyglutamate(n) + L-Glutamate <=> ADP + Orthophosphate + THF-polyglutamate(n+1) (R04241, EC 6.3.2.17). Catalysed by dihydrofolate synthase / folylpolyglutamate synthase: folC.

Modules complete in this genome:
- Riboflavin biosynthesis, plants and bacteria, GTP => riboflavin/FMN/FAD (M00125)
- Tetrahydrofolate biosynthesis, GTP => THF (M00126)
- Adenine ribonucleotide biosynthesis, IMP => ADP,ATP (M00049)
- Pyrimidine ribonucleotide biosynthesis, UMP => UDP/UTP,CDP/CTP (M00052)
- NAD biosynthesis, aspartate => quinolinate => NAD (M00115)
- Ubiquinone biosynthesis, prokaryotes, chorismate (+ polyprenyl-PP) => ubiquinol (M00117)
- Glutathione biosynthesis, glutamate => glutathione (M00118)
- Pantothenate biosynthesis, valine/L-aspartate => pantothenate (M00119)
- Coenzyme A biosynthesis, pantothenate => CoA (M00120)
- Heme biosynthesis, plants and bacteria, glutamate => heme (M00121)
- Cobalamin biosynthesis, cobyrinate a,c-diamide => cobalamin (M00122)
- Biotin biosynthesis, pimeloyl-ACP/CoA => biotin (M00123)
- Pyridoxal phosphate biosynthesis, erythrose-4P => pyridoxal-P (M00124)
- Pimeloyl-ACP biosynthesis, BioC-BioH pathway, malonyl-ACP => pimeloyl-ACP (M00572)
- Siroheme biosynthesis, glutamyl-tRNA => siroheme (M00846)
- Lipoic acid biosynthesis, plants and bacteria, octanoyl-ACP => dihydrolipoyl-E2/H (M00881)
- Molybdenum cofactor biosynthesis, GTP => molybdenum cofactor (M00880)
